Path2Models BMID000000142109: Polyketide sugar unit biosynthesis
Organism: Bordetella pertussis (strain ATCC 9797 / DSM 5571 / NCTC 10739 / 18323)
3 reactions and 3 genes.
The model assigns no subsystems; reactions are grouped by the KEGG pathway of their KEGG reaction, so a group may be only a fragment of its pathway. Arrows are two-way because the pipeline did not curate directions.

reaction | equation | compartment | EC | gene rule | PMID
MNXR19172_i: dTDP-6-deoxy-L-talose:NADP+ 4-oxidoreductase | H(+) + dTDP-4-dehydro-6-deoxy-L-mannose(2-) + NADPH ⇌ NADP(+) + dTDP-6-deoxy-beta-L-mannose | intracellular | 1.1.1.133, 1.1.1.134 | BN118_0180 | -
MNXR20325_i: dTDP-4-dehydro-6-deoxy-D-glucose 3,5-epimerase | dTDP-4-dehydro-6-deoxy-L-mannose(2-) ⇌ dTDP-4-dehydro-6-deoxy-alpha-D-glucose | intracellular | 5.1.3.13 | BN118_0179 | -
MNXR5009_i: dTDPglucose 4,6-hydro-lyase | H2O + dTDP-4-dehydro-6-deoxy-alpha-D-glucose ⇌ dTDP-alpha-D-glucose | intracellular | 4.2.1.46 | BN118_0181 | -

Genes: BN118_0180, BN118_0179, BN118_0181